Sulfur cycle - Trichoplusia ni (cabbage looper)
KEGG pathway tnl01320
Organism: Trichoplusia ni (cabbage looper) (Eukaryotes > Animals > Insects > Lepidoptera)
The steps and any description are KEGG's general ones. This genome's genes are matched to them by orthology.
Class: Pathway map

Reactions
- Sulfate => Adenylyl sulfate. ATP + Sulfate <=> Diphosphate + Adenylyl sulfate (R00529, EC 2.7.7.4). Catalysed by 3'-phosphoadenosine 5'-phosphosulfate synthase: Papss (113502400).
- Adenylyl sulfate => 3'-Phosphoadenylyl sulfate. ATP + Adenylyl sulfate <=> ADP + 3'-Phosphoadenylyl sulfate (R00509, EC 2.7.1.25). Catalysed by 3'-phosphoadenosine 5'-phosphosulfate synthase: Papss.
- Hydrogen sulfide => L-Cysteine. O-Acetyl-L-serine + Hydrogen sulfide <=> L-Cysteine + Acetate (R00897, EC 2.5.1.47). Catalysed by cysteine synthase: 113497034.
